1415775.6 (emmamglass/PATHGENN): Riboflavin metabolism
Organism: Clostridium baratii str. Sullivan
5 reactions and 16 genes.
The model file names no subsystems; reactions are grouped by the subsystem or pathway that their identifiers have in BiGG, VMH, KEGG or MetaCyc, so a group may be only a fragment of its pathway.
The model names genes by KEGG entries, such as agn:AFK25_03345. These are probably homologs, not this organism's own genes.

- 5-Amino-6--5-phosphoribitylaminouracil + H2O -> 4--1-D-Ribitylamino-5-aminouracil + Phosphate in the cytosol. 5-amino-6-(5-phosphoribitylamino)uracil phosphatase (EC 3.1.3.-, 3.1.3.104), encoded by agn:AFK25_03345 or baci:B1NLA3E_04620 or bmeg:BG04_4272 or vhl:BME96_13595 or plv:ERIC2_c29870 or aqt:FN924_06050 or vil:CFK37_10160 or ebm:SG0102_09960 or erm:EYR00_04730 or cia:BEN51_10195 or mcl:MCCL_0598 or bkw:BkAM31D_06720.
- 3 H2O + GTP -> 2,5-Diamino-6-(5'-phosphoribosylamino)-4-pyrimidineone + PPi + Formate + 3 H+ in the cytosol. GTP 7,8-8,9-dihydrolase (diphosphate-forming) (EC 3.5.4.25), encoded by arn:CGK93_10245.
- Riboflavin + ATP <-> FMN + ADP in the cytosol. ATP:riboflavin 5'-phosphotransferase (EC 2.7.1.26), encoded by clo:HMPREF0868_0253 or sbr:SY1_23010 or cbv:U729_2783.
- ATP + FMN -> PPi + FAD in the cytosol. ATP:FMN adenylyltransferase (EC 2.7.7.2), encoded by clo:HMPREF0868_0253 or sbr:SY1_23010 or cbv:U729_2783.
- H2O + FMN -> Phosphate + H+ + Riboflavin in the cytosol. Fmn Hydrolase (EC 3.1.3.-, 3.1.3.102, 3.1.3.2), encoded by ebm:SG0102_09960 or erm:EYR00_04730.